One subsystem of AGORA2 Staphylococcus aureus M0692, a genome-scale metabolic model of Staphylococcus aureus M0692, version 2.01: 4 reactions and 5 genes.

reaction | equation | compartment | EC | gene rule | PMID
8-amino-7-oxononanoate synthase | L-alanine + H+ + Pimeloyl-CoA <=> 8-Amino-7-oxononanoate + CO2 + CoA | cytosol | 2.3.1.47 | - | -
adenosylmethionine-8-amino-7-oxononanoate transaminase | 8-Amino-7-oxononanoate + S-Adenosyl-L-methionine <=> S-Adenosyl-4-methylthio-2-oxobutanoate + 7,8-Diaminononanoate | cytosol | 2.6.1.62 | 1158693.3.262.peg | -
biotin-carboxyl-carrier-protein:carbon-dioxide ligase (ADP-forming) | Holocarboxylase (biotin covalent bound to Lys residue of apoC) + ATP + Bicarbonate => ADP + Carboxybiotin-carboxyl-carrier protein + H+ + phosphate | cytosol | - | U39_RS14830 and U39_RS14220 and U39_RS14825 and unknown gene | -
Biotin synthase | S-Adenosyl-L-methionine + Dethiobiotin + Sulfur => Biotin + 5-Deoxyadenosine + H+ + L-methionine | cytosol | 2.8.1.6 | 1158693.3.261.peg | -

Genes: 1158693.3.262.peg, U39_RS14830, U39_RS14220, U39_RS14825, 1158693.3.261.peg

Subsystem: Biotin metabolism